Bacteroides vulgatus ERR1022358 (petemeng/metagenomics-best-practices): Glyoxylate and dicarboxylate metabolism
Organism: an organism or community that the file does not name
3 reactions and 3 genes.
The model file names no subsystems; reactions are grouped by the subsystem or pathway that their identifiers have in BiGG, VMH, KEGG or MetaCyc, so a group may be only a fragment of its pathway.

reaction | equation | compartment | EC | gene rule | PMID
2-dehydro-3-deoxy-phosphogluconate aldolase | 4-hydroxy-2-oxoglutarate(2-) ⇌ glyoxylate + Pyruvate | cytosol | 4.1.2.14 | ERR1022358.contigs.RAST.CDS.1242 and ERR1022358.contigs.RAST.CDS.1242 | -
Glyoxylate Oxidase | glyoxylate + H2O + NAD+ → 2 H+ + NADH + oxalate(2-) | cytosol | - | ERR2221273.contigs.RAST.CDS.1108 | -
Glycolaldehyde dehydrogenase | glycolaldehyde + H2O + NAD+ ⇌ glycolate + 2 H+ + NADH | cytosol | 1.2.1.21 | ERR1022358.contigs.RAST.CDS.4081 | -